Fatty acid elongation in mitochondria in Chlamydomonas reinhardtii
Subsystem of creinhardtii (AuReMe/aureme_docker), a genome-scale metabolic model of Chlamydomonas reinhardtii. It holds 24 reactions and 5 genes.

- Acetyl-CoA + Butanoyl-CoA → Coenzyme A + 3-Oxohexanoyl-CoA in the mitochondria. acetyl-CoA C-acyltransferase (C6:0) (EC 2.3.1.16, 2.3.1.9), encoded by Cre17.g723650.t1.2.
- 3-Oxohexanoyl-CoA + Nicotinamide adenine dinucleotide - reduced + H+ ⇌ (S)-3-Hydroxyhexanoyl-CoA + Nicotinamide adenine dinucleotide in the mitochondria. 3-hydroxyacyl-CoA dehydrogenase (C6:0) (EC 1.1.1.211, 1.1.1.35), encoded by Cre16.g695050.t1.2 or Cre06.g308100.t1.2.
- (S)-3-Hydroxyhexanoyl-CoA ⇌ trans-Hex-2-enoyl-CoA + H2O in the mitochondria. enoyl-CoA hydratase (C6:0) (EC 4.2.1.17, 4.2.1.74), encoded by Cre10.g463150.t1.1.
- trans-Hex-2-enoyl-CoA + Nicotinamide adenine dinucleotide phosphate - reduced + H+ → Hexanoyl-CoA (n-C6:0CoA) + Nicotinamide adenine dinucleotide phosphate in the mitochondria. trans-2-enoyl-CoA reductase (NADPH) (C6:0) (EC 1.3.1.8), encoded by Cre14.g615050.t1.2.
- Hexanoyl-CoA (n-C6:0CoA) + Acetyl-CoA → Coenzyme A + 3-Oxooctanoyl-CoA in the mitochondria. acetyl-CoA C-acyltransferase (C8:0) (EC 2.3.1.9), encoded by Cre17.g723650.t1.2.
- 3-Oxooctanoyl-CoA + Nicotinamide adenine dinucleotide - reduced + H+ ⇌ (S)-3-Hydroxyoctanoyl-CoA + Nicotinamide adenine dinucleotide in the mitochondria. 3-hydroxyacyl-CoA dehydrogenase (C8:0) (EC 1.1.1.211, 1.1.1.35), encoded by Cre16.g695050.t1.2 or Cre06.g308100.t1.2.
- (S)-3-Hydroxyoctanoyl-CoA ⇌ trans-Oct-2-enoyl-CoA + H2O in the mitochondria. enoyl-CoA hydratase (C8:0) (EC 4.2.1.17, 4.2.1.74), encoded by Cre10.g463150.t1.1.
- trans-Oct-2-enoyl-CoA + Nicotinamide adenine dinucleotide phosphate - reduced + H+ → Octanoyl-CoA (n-C8:0CoA) + Nicotinamide adenine dinucleotide phosphate in the mitochondria. trans-2-enoyl-CoA reductase (NADPH) (C8:0) (EC 1.3.1.38, 1.3.1.8), encoded by Cre14.g615050.t1.2.
- Octanoyl-CoA (n-C8:0CoA) + Acetyl-CoA → Coenzyme A + 3-Oxodecanoyl-CoA in the mitochondria. acetyl-CoA C-acyltransferase (C10:0) (EC 2.3.1.16, 2.3.1.9), encoded by Cre17.g723650.t1.2.
- 3-Oxodecanoyl-CoA + Nicotinamide adenine dinucleotide - reduced + H+ ⇌ (S)-3-Hydroxydecanoyl-CoA + Nicotinamide adenine dinucleotide in the mitochondria. 3-hydroxyacyl-CoA dehydrogenase (C10:0) (EC 1.1.1.211, 1.1.1.35), encoded by Cre16.g695050.t1.2 or Cre06.g308100.t1.2.
- (S)-3-Hydroxydecanoyl-CoA ⇌ trans-Dec-2-enoyl-CoA + H2O in the mitochondria. enoyl-CoA hydratase (C10:0) (EC 4.2.1.17, 4.2.1.74), encoded by Cre10.g463150.t1.1.
- trans-Dec-2-enoyl-CoA + Nicotinamide adenine dinucleotide phosphate - reduced + H+ → Decanoyl-CoA (n-C10:0CoA) + Nicotinamide adenine dinucleotide phosphate in the mitochondria. trans-2-enoyl-CoA reductase (NADPH) (C10:0) (EC 1.3.1.8), encoded by Cre14.g615050.t1.2.
- Decanoyl-CoA (n-C10:0CoA) + Acetyl-CoA → Coenzyme A + 3-Oxododecanoyl-CoA in the mitochondria. acetyl-CoA C-acyltransferase (C12:0) (EC 2.3.1.9), encoded by Cre17.g723650.t1.2.
- 3-Oxododecanoyl-CoA + Nicotinamide adenine dinucleotide - reduced + H+ ⇌ (S)-3-Hydroxydodecanoyl-CoA + Nicotinamide adenine dinucleotide in the mitochondria. 3-hydroxyacyl-CoA dehydrogenase (C12:0) (EC 1.1.1.211, 1.1.1.35), encoded by Cre16.g695050.t1.2 or Cre06.g308100.t1.2.
- (S)-3-Hydroxydodecanoyl-CoA ⇌ trans-Dodec-2-enoyl-CoA + H2O in the mitochondria. enoyl-CoA hydratase (C12:0) (EC 4.2.1.17, 4.2.1.74), encoded by Cre10.g463150.t1.1.
- trans-Dodec-2-enoyl-CoA + Nicotinamide adenine dinucleotide phosphate - reduced + H+ → Dodecanoyl-CoA (n-C12:0CoA) + Nicotinamide adenine dinucleotide phosphate in the mitochondria. trans-2-enoyl-CoA reductase (NADPH) (C12:0) (EC 1.3.1.38, 1.3.1.8), encoded by Cre14.g615050.t1.2.
- Dodecanoyl-CoA (n-C12:0CoA) + Acetyl-CoA → Coenzyme A + 3-Oxotetradecanoyl-CoA in the mitochondria. acetyl-CoA C-acyltransferase (C14:0) (EC 2.3.1.16, 2.3.1.9), encoded by Cre17.g723650.t1.2.
- 3-Oxotetradecanoyl-CoA + Nicotinamide adenine dinucleotide - reduced + H+ ⇌ (S)-3-Hydroxytetradecanoyl-CoA + Nicotinamide adenine dinucleotide in the mitochondria. 3-hydroxyacyl-CoA dehydrogenase (C14:0) (EC 1.1.1.211, 1.1.1.35), encoded by Cre16.g695050.t1.2 or Cre06.g308100.t1.2.
- (S)-3-Hydroxytetradecanoyl-CoA ⇌ trans-Tetradec-2-enoyl-CoA + H2O in the mitochondria. enoyl-CoA hydratase (C14:0) (EC 4.2.1.17, 4.2.1.74), encoded by Cre10.g463150.t1.1.
- trans-Tetradec-2-enoyl-CoA + Nicotinamide adenine dinucleotide phosphate - reduced + H+ → Tetradecanoyl-CoA (n-C14:0CoA) + Nicotinamide adenine dinucleotide phosphate in the mitochondria. trans-2-enoyl-CoA reductase (NADPH) (C14:0) (EC 1.3.1.38, 1.3.1.8), encoded by Cre14.g615050.t1.2.
- Tetradecanoyl-CoA (n-C14:0CoA) + Acetyl-CoA → Coenzyme A + 3-Oxohexadecanoyl-CoA in the mitochondria. acetyl-CoA C-acyltransferase (C16:0) (EC 2.3.1.155, 2.3.1.16, 2.3.1.9), encoded by Cre17.g723650.t1.2.
- 3-Oxohexadecanoyl-CoA + Nicotinamide adenine dinucleotide - reduced + H+ ⇌ (S)-3-Hydroxyhexadecanoyl-CoA + Nicotinamide adenine dinucleotide in the mitochondria. 3-hydroxyacyl-CoA dehydrogenase (C16:0) (EC 1.1.1.211, 1.1.1.35), encoded by Cre16.g695050.t1.2 or Cre06.g308100.t1.2.
- (S)-3-Hydroxyhexadecanoyl-CoA ⇌ trans-Hexadec-2-enoyl-CoA + H2O in the mitochondria. enoyl-CoA hydratase (C16:0) (EC 4.2.1.17, 4.2.1.74), encoded by Cre10.g463150.t1.1.
- trans-Hexadec-2-enoyl-CoA + Nicotinamide adenine dinucleotide phosphate - reduced + H+ → Palmitoyl-CoA (n-C16:0CoA) + Nicotinamide adenine dinucleotide phosphate in the mitochondria. trans-2-enoyl-CoA reductase (NADPH) (C16:0) (EC 1.3.1.38, 1.3.1.8), encoded by Cre14.g615050.t1.2.

Genes: Cre10.g463150.t1.1, Cre16.g695050.t1.2, Cre06.g308100.t1.2, Cre17.g723650.t1.2, Cre14.g615050.t1.2